One subsystem of AGORA2 Streptococcus agalactiae SS1218, a genome-scale metabolic model of Streptococcus agalactiae SS1218, version 2.01: 470 reactions and 111 genes.

reaction | equation | compartment | EC | gene rule | PMID
Demand for ATP, Cytosolic | ATP + H2O => ADP + H+ + phosphate | cytosol | - | - | -
DNA replication | => DNA replication | cytosol | - | QZ03_RS02730 and QZ03_RS06665 and QZ03_RS04125 and QZ03_RS06010 and unknown gene and QZ03_RS07280 and QZ03_RS04350 and QZ03_RS03110 and QZ03_RS06880 and QZ03_RS03610 and QZ03_RS04970 and QZ03_RS03725 and QZ03_RS00375 and QZ03_RS02520 and QZ03_RS03415 and unknown gene and QZ03_RS06755 and QZ03_RS05035 and QZ03_RS00030 and QZ03_RS05040 and QZ03_RS00025 and QZ03_RS06760 and QZ03_RS04035 | -
Protein biosynthesis | => Protein biosynthesis | cytosol | - | QZ03_RS00160 and unknown gene and QZ03_RS01205 and QZ03_RS01245 and QZ03_RS01115 and QZ03_RS01140 and QZ03_RS07700 and QZ03_RS07085 and QZ03_RS01875 and QZ03_RS01465 and QZ03_RS01170 and QZ03_RS01235 and QZ03_RS05410 and QZ03_RS01155 and QZ03_RS08705 and QZ03_RS08800 and QZ03_RS05740 and QZ03_RS05730 and QZ03_RS01150 and QZ03_RS01195 and QZ03_RS03045 and (QZ03_RS01180 or QZ03_RS07490) and QZ03_RS07275 and QZ03_RS01125 and QZ03_RS00080 and QZ03_RS01165 and QZ03_RS01135 and QZ03_RS02680 and QZ03_RS02710 and QZ03_RS08710 and QZ03_RS01880 and QZ03_RS01130 and QZ03_RS02425 and QZ03_RS01820 and QZ03_RS01190 and QZ03_RS00565 and QZ03_RS08680 and QZ03_RS08785 and QZ03_RS03525 and QZ03_RS08460 and QZ03_RS06595 and QZ03_RS08945 and QZ03_RS01200 and QZ03_RS04080 and QZ03_RS05800 and (QZ03_RS09340 or QZ03_RS08715 or QZ03_RS08490) and QZ03_RS06020 and QZ03_RS02200 and QZ03_RS01615 and QZ03_RS05805 and QZ03_RS01390 and QZ03_RS03235 and QZ03_RS01210 and QZ03_RS07885 and QZ03_RS03820 and QZ03_RS01120 and QZ03_RS01110 and QZ03_RS01145 and QZ03_RS09080 and QZ03_RS00150 and QZ03_RS06435 and QZ03_RS02635 and QZ03_RS01175 and QZ03_RS01845 and QZ03_RS03830 and QZ03_RS08700 and QZ03_RS05680 and QZ03_RS01160 and QZ03_RS05405 and QZ03_RS07285 and QZ03_RS07575 and QZ03_RS07090 and QZ03_RS00380 and QZ03_RS07095 and QZ03_RS01185 and QZ03_RS01230 and QZ03_RS07570 | -
RNA transcription | => RNA transcription | cytosol | - | QZ03_RS01240 and unknown gene and QZ03_RS00675 and QZ03_RS06005 and QZ03_RS01625 and QZ03_RS00835 and QZ03_RS01630 and QZ03_RS03090 and unknown gene and QZ03_RS03105 and QZ03_RS05595 and QZ03_RS05660 and QZ03_RS03085 | -
Boundary reactions, cytosol, leaves the system: 5-deoxyribose; 5-Methylthio-D-ribose; Hydroquinone; Sodium; Biotin; 5-Deoxyadenosine; L-homocysteine; teichuronic acid (GlcA + GalNac, 45 repeating unit).
Boundary reactions, cytosol, both ways: 4,5-dihydroxy-2,3-pentanedione; Produced biomass; Peptidoglycan polymer (n-1 subunits); Sulfur.
Boundary reactions, extracellular space, both ways: 1-hydroxy S-ibuprofen; 1-hydroxy S-ibuprofen-glucuronide; 1-OH-midazolam-glucuronide; 1-OH-midazolam; meso-2,6-Diaminoheptanedioate; 2-hydroxy-atorvastatin-acid / ortho-hydroxy-atorvastatin acid; 2-hydroxy-atorvastatin-acyl-glucuronide; 2-hydroxy-atorvastatin-lactone / ortho-hydroxy-atorvastatin lactone; 2-hydroxy-atorvastatin-lactone-glucuronide; 2-hydroxy-S-ibuprofen; 2-hydroxy S-ibuprofen-glucuronide; 2-Hydroxycarbamazepine; 2-Hydroxy Carbamazepine Glucuronide; 2-Hydroxymetronidazole; 2-Hydroxymetronidazole Glucuronide; 3-hydroxy S-ibuprofen; 3-hydroxy S-ibuprofen-glucuronide; 3-methoxy-acetaminophen; 3-Hydroxycarbamazepine; 3-Hydroxy Carbamazepine Glucuronide; 3-Hydroxydesloratadine; 3-Hydroxydesloratadine Glucuronide; 3-Hydroxy N-Desethylamiodarone (3-Hydroxy_MDEA) (M8); 3-Hydroxy N-Desethylamiodarone Glucuronide (3-Hydroxy_MDEA_Glc) (M15); 3-Hydroxymorphinan; 3-Hydroxymorphinan O-Glucuronide; 4-Amino-5-hydroxymethyl-2-methylpyrimidine; 4-Dehydroxytempol; 4-Dehydroxytempol 1-O-Glucuronide; 4-OH-midazolam-glucuronide; 4-Hydroxydiclofenac; 4-Hydroxydiclofenac Glucuronide; 4-Hydroxybenzyl Ketoprofen; 4-Hydroxybenzyl Ketoprofen Glucuronide; 4-Hydroxy Levamisole (M1); 4-Hydroxy Levamisole Glucuronide; 4-Hydroxymethamphetamine; 4-Hydroxymethamphetamine Glucuronide; 4-Hydroxypropanolol; 4-Hydroxypropranolol Glucuronide; 4-Hydroxytriazolam; 4-Hydroxy Triazolam Glucuronide; 4-Hydroxyvoriconazole; 4-Hydroxyvoriconazole Glucuronide; 4-OH-midazolam; 5-Hydroxy-Sulfapyridine; 5-Hydroxy-Sulfapyridine-O-Glucuronide; 5-hydroxy-fluvastatin; 5-hydroxy-fluvastatin-glucuronide; 6-beta-OH-gliclazide; 6-beta-OH-gliclazide-glucuronide; 6-hydroxy-fluvastatin; 6-hydroxy-fluvastatin-glucuronide; 7-Aminoclonazepam; 7-beta-OH-gliclazide; 7-beta-OH-gliclazide-glucuronide; 7-hydroxy-Efavirenz; 7-hydroxy-Efavirenz Glucuronide; 8,14-Dihydroxyefavirenz; 8,14-Dihydroxyefavirenz Glucuronide; 8-hydroxy-Efavirenz; 8-hydroxy-Efavirenz Glucuronide; N-Hydroxylated Phenacetin; N-Hydroxylated Phenacetin Glucuronide; R-6-Hydroxywarfarin; R-6-Hydroxywarfarin Glucuronate; R-7-Hydroxywarfarin; R-7-Hydroxy Warfarin Glucuronate; R-8-Hydroxywarfarin; R-8-Hydroxywarfarin Glucuronate; S-4-Hydroxywarfarin; S-4-Hydroxywarfarin Glucuronate; S-6-Hydroxywarfarin; S-6-Hydroxywarfarin Glucuronate; Acetate; Acetyl 4-Aminobenzoylglycine; Acetyl 4-Aminobenzoylglycine Glucuronide; Acetaldehyde; N-acetyl-D-glucosamine; acetaminophen/ paracetamol; Acetaminophen Glucuronide; Acetaminophen glucuronide; N-acetylneuraminate; (R)-Acetoin; Adenine; Adenosylcobalamin; L-alanine; L-alanyl-L-aspartate; L-alanyl-L-glutamine; L-alanyl-L-glutamate; L-alanylglycine; L-alanyl-L-histidine; L-alanyl-L-leucine; L-alanyl-L-threonine; 4-Hydroxyalprazolam; 4-Hydroxyalprazolam Glucuronide; Alpha-Hydroxyalprazolam; Alpha-Hydroxyalprazolam Glucuronide; Desmethylalfentanil (AM14); Desmethylalfentanil Glucuronide (AM14 Glucuronide); AM1c (cyclosporine); AM1c-glucuronide (cyclosporine); N-(4-Hydroxyphenyl)Propanamide (AM5); N-(4-Hydroxyphenyl)Propanamide Glucuronide (AM5 Glucuronide); Desmethylnoralfentanil (AM6); Desmethylnoralfentanil Glucuronide (AM6 Glucuronide); Amiodarone; Carboxylamiodarone (M12); Carboxylamiodarone Glucuronide (M19); Amiodarone Glucuronide (M16); 4-Aminobenzoylglycine; 4-Aminobenzoylglycine Glucuronide; Oxidation Product Of M3 M6; Amantadine M6 Glucuronide; 7-Amino Nitrozepam; L-arabinose; Arbutin; L-arginine; Arsenobetaine; L-asparagine; L-aspartate; atorvastatin-acid; atorvastatin-acyl-glucuronide / G2; atorvastatin-ether-glucuronide -G1; atorvastatin-lactone; atorvastatin-lactone-ether-glucuronide / G3; (Bis-(P-Hydroxyphenyl)-Pyridyl-2-Methane; Bis-(P-Hydroxy-Phenyl)-Pyridyl-2-Methane Glucuronide; BILR 355; BILR M10; BILR M12; BILR M14; BILR M15; BILR M16; BILR M7; Bosentan; Bosentan Glucuronide; Biotin; benzoate; Benzoic Acid Glucuronide; calcium(2+); S-carboxy ibuprofen; S-carboxy ibuprofen glucuronide; Carbamazepine; Carbamazepine Glucuronide; Cadmium; CD6168; CD6168 Glucuronide; cellobiose; L-cysteinylglycine.
Boundary reactions, extracellular space, both ways: Chloramphenicol; Chloramphenicol 3-Glucuronide; Choline; Choline sulfate; Citrate; Chloride; Celecoxib; Carboxycelecoxib; Carboxycelecoxib Glucuronide; Celecoxib Glucuronide; Clopidogrel Carboxylic Acid; Clopidogrel Acyl-Beta-D-Glucuronide; Carbon dioxide; Co2+; L-Carnitine; cerivastatin-M1; cerivastatin-M23; crotonobetaine; Cu2+; cerivastatin-M1-glucuronide; cerivastatin-M23-glucuronide; L-cysteine; Clonazepam; Deaminated Amiodarone (M5); Deaminated Amiodarone Glucuronide (M14); Diclofenac; Diclofenac Acyl Glucuronide; Di-N-Desethylamiodarone (DDEA); Di-N-Desethylamiodarone Glucuronide Conjugate (DDEA_Glc); Desmethylastemizole; Desmethylastemozole Glucuronide; Gemcitabine; 2,2-Difluorodeoxyuridine; Diacetyl; Digoxin; Digoxin 16-Glucuronide; Deleobuvir; Deleobuvir Glucuronide; 5-O-Desmethyl Donepezil; 6-O-Desmethyldonepezil; Donepezil Metabolite M11; Donepezil Metabolite M12; Donepezil Metabolite M13; Donepezil Metabolite M14; Donepezil Metabolite M9; Etravarine Dihydroxylated (M4, M5, M6); Etravarine Dihydroxylated Glucuronide; Dihydroxyvoriconazole; Dihydroxyvoriconazole Glucuronide; 2-deoxy-D-ribose; Dextrorphan; Dextrorphan O-Glucuronide; Efavirenz; Efavirenz Glucuronide; Eltrombopag; Eltrombopag Glucuronide (M2); Eltrombopag M3 (Glucuronide Conjugate); Eltrombopag M4 (Glucuronide Conjugate); Estradiol c; 17beta-estradiol 3-glucosiduronic acid; Estriol c; 16-Glucuronide-estriol; Estrone cytosol; estrone 3-glucosiduronic acid; Ethanol; Ezetimibe; Ezetimibe Glucuronide; Fe2+; Fe3+; Ferrichrome; Folate; Formate; D-Fructose; fluvastatin; fluvstatin-glucuronide; des-isopropyl-dihydro-fluvastatin-tetranor; des-isopropyl-dihydro-fluvastatin-tetranor-glucuronide; D-Galactose; galactitol; D-Glucosamine; gamma-butyrobetaine; glycolaldehyde; glucuronide-conjugate of 3-methoxy-acetaminophen; D-glucose; D-glucuronate; L-glutamine; Galantamine; Galantamine Glucuronide; L-glutamate; Glycine; Glycyl-L-asparagine; Glycyl-L-aspartate; glycine betaine; Glycerol; Gly-Cys; Glycyl-L-glutamine; Glycyl-L-glutamate; Glycylleucine; Glycyl-L-methionine; Glycylphenylalanine; Glycylproline; Glycyl-L-tyrosine; Gemfibrozil; Gemfibrozil 1-O-Beta-Glucuronide; Gemfibrozil M1 (4-Ring Hydroxylated Metabolite); Gemfibrozil M2 (Benzyl Alcohol Metabolite); Gemfibrozil M3 (Benzoic Acid Metabolite); M3 Glucuronide; M2 Glucuronide; M1 Glucuronide; glucuronide-thiomethyl-acetaminophen conjugate; proton; Water; Hydrogen sulfide; L-histidine; Hesperetin; Hesperetin 3,7-Diglucuronide; Hesperetin 3-O-Glucuronide (Aglycone Of Hesperidin); Hesperetin 3-O-Sulfate; Hesperetin 3-O-Glucuronide 7-Sulfate; Hesperetin 7-O-Glucuronide (Aglycone Of Hesperidin); Hesperetin 7-O-Sulfate; Hesperetin 7-O-Glucuronide 3-Sulfate; ibuprofen-S; ibuprofen acyl glucuronide; L-isoleucine; Indomethacin; Indomethacin Glucuronide; Indinavir; Indanyl Glucuronide M1; Isosorbide 5-Mononitrate; Isosorbide 5-Mononitrate 2-Beta-D-Glucuronide; potassium; Ketoprofen (2-(3-Benzoylphenyl)Propionic Acid); Ketoprofen Glucuronide; D-lactate; L-lactate; L-leucine; Losartan-E3174/ losartan-M6; Losartan; Losartan-N1-glucuronide; Losartan-M4 (glucuronide derivative); Losartan-N2-glucuronide / Losartan-M7; L-lysine; Maltose; Maltohexaose; maltotriose; D-Mannose; Midazolam; Midazolam Glucuronide.
Boundary reactions, extracellular space, both ways: Midazolam-Glucuronide; D-Methionine; L-methionine; L-methionyl-L-alanine; L-methionine-R-sulfoxide; L-Methionine Sulfoxide; magnesium; Misonidazole; Misonidazole Glucuronide; Mn2+; D-Mannitol; Menaquinone 7; Morphine; Morphine 3-Glucuronide; Morphine 6-Glucuronide; Metronidazole; Metronidazole Beta-D-Glucuronide; Sodium; Nicotinate; Nitrosochloramphenicol; Ammonium; Nisoldipine (M5); Nisoldipine (M5) Glucuronide; Norverapamil; Norverapamil Glucuronide; Nitrazepam, Benzalin, Neozepam; O2; O-Desmethylepigalantamine; O-Desmethylepigalantamine Glucuronide; O-Desmethylgalantamine; O-Desmethylgalantamine Glucuronide; Etravarine Monohydroxylated (M1, M2, M3); Etravarine Monohydroxylated Glucuronide (M7); P-Hydroxyphenobarbital; Phenobarbital O-Glucuronide; Ornithine; L-phenylalanine; Protoheme; p-hydroxyphenylpropionic acid; 3-(3-Hydroxyphenyl)Propionate Glucuronide; Phenacetin Glucuronide; hydrogenphosphate; (R)-Pantothenate; L-proline; Probenecid; Probenecid Acyl Beta-D-Glucuronide; Prontosil; Prontosil Glucuronide; Propranolol; Propranolol Glucuronide; Paroxetine Mi; Paroxetine Mii; Paroxetine Mii Glucuronide; Paroxetine Mi Glucuronide; Putrescine; pitavastatin; pitavastatin-glucuronide; pullulan (n=1200 repeat units, alpha-1,4 and alph-1,6 bounds); pravastatin; pravastatin glucuronide; R406; Lactam N-Glucuronide Of R406; R529; Glucuronide R529; Regorafenib; regorafenib-N-ß-glucuronide; Repaglinide; Repaglinide Acyl-Beta-D-Glucuronide; D-ribose; Riboflavin; SKF 104557 (N-Despropyl Ropinirole); SKF 104557 Carbamyl Glucuronide; SKF 96990; SKF 96990 Glucuronide; Hydroxy Ropinirole; SKF 89124 Glucuronide; rosuvastatin; rosuvastatin-glucuronide; Salicin; Sb-611855 (Intermediate Of M3); Sb_Y (Intermediate Of M4); D-glucitol; SCH 488128; SCH 57871; SCH 57871 Glucuronide; L-serine; Nw 1689 (N-Dealkylated Safinamide); Nw 1689 Acyl Glucuronide; Sulfathiazole; Sulfathiazole Glucuronide; Siroheme; simvastatin-acyl-glucuronide; 2-Sulfamoylacetylphenol; 2-Sulfamoylacetylphenol Glucuronide; simvastatin dihydroxy acid form; SN-38; SN38 glucuronide; sulfate; Spermidine; Sulfinpyrazone; Sulfinpyrazone Glucuronide; Sulfinpyrazone Sulfone; Sulfinpyrazone Sulfone Glucuronide; Sitagliptin; Sitagliptin M3 (Ether Glucuronide Conjugate Of A Hydroxylated Derivative); Sitagliptin M4 (N-Carbomyl Glucuronide Conjugate); Succinate; Sucrose; N-(2-Methyl-3-Chlorophenyl)-Anthranilic Acid; Troglitazone; Troglitazone Glucuronide; Thiamin; L-threonine; thiomethyl-sulphoxide-conjugate-acetaminophen; Tolfenamic Acid; Tolfenamic Acid 1A; Tolfenamic Acid 1B; Tolfenamic Acid 1X; Tolfenamic Acid 2; Tolfenamic Acid 2A; Tolfenamic Acid 3; Tolfenamic Acid 4; N-(2-Hydroxymethyl-3-Chlorophenyl)-Anthranilic Acid; N-(2-Hydroxymethyl-3-Chloro-4-Hydroxyphenyl)-Anthranilic Acid; N-(2-Formyl-3-Chlorophenyl) Anthranilic Acid; N-(2-Methyl-3- Chloro-4-Hydroxyphenyl)-Anthranilic Acid; Tolfenamic Acid M4A; N-(2-Methyl-3-Chloro-5-Hydroxyphenyl)-Anthranilic Acid; Tolfenamic Acid M5A; Tolfenamic Acid M5B; N-(2-Carboxy-3-Chlorophenyl)-Anthranilic Acid; N-(2-Methyl-3-Chloro-4-Metoxyphenyl)-Anthranilic Acid; Telmisartan; Telmisartan Glucuronide; thiomethyl-conjugate-acetaminophen; Tolcapone; Tolcapone N-Acetyl Amino Metabolite; Tolcapone N-Acetyl Amino Glucuronide; Tolcapone Amine Derivative; Tolcapone Amine Glucuronide; Tolcapone 3-Beta-D-Glucuronide; Tempol 1-O-Glucuronide And 4-O-Glucoside; Tempol 4-O-Glucoside; Tempol 4-O-Glucuronide; Tempol Hydroxylamine; Trehalose; L-tryptophan; thiomethyl-sulphoxide-acetaminophen-glucuronide; L-tyrosine; uracil.
Boundary reactions, extracellular space, both ways: Urea; L-valine; Xanthine; Zinc.

Genes: QZ03_RS02730, QZ03_RS06665, QZ03_RS04125, QZ03_RS06010, QZ03_RS07280, QZ03_RS04350, QZ03_RS03110, QZ03_RS06880, QZ03_RS03610, QZ03_RS04970, QZ03_RS03725, QZ03_RS00375, QZ03_RS02520, QZ03_RS03415, QZ03_RS06755, QZ03_RS05035, QZ03_RS00030, QZ03_RS05040, QZ03_RS00025, QZ03_RS06760, QZ03_RS04035, QZ03_RS00160, QZ03_RS01205, QZ03_RS01245, QZ03_RS01115, QZ03_RS01140, QZ03_RS07700, QZ03_RS07085, QZ03_RS01875, QZ03_RS01465, QZ03_RS01170, QZ03_RS01235, QZ03_RS05410, QZ03_RS01155, QZ03_RS08705, QZ03_RS08800, QZ03_RS05740, QZ03_RS05730, QZ03_RS01150, QZ03_RS01195, QZ03_RS03045, QZ03_RS01180, QZ03_RS07490, QZ03_RS07275, QZ03_RS01125, QZ03_RS00080, QZ03_RS01165, QZ03_RS01135, QZ03_RS02680, QZ03_RS02710, QZ03_RS08710, QZ03_RS01880, QZ03_RS01130, QZ03_RS02425, QZ03_RS01820, QZ03_RS01190, QZ03_RS00565, QZ03_RS08680, QZ03_RS08785, QZ03_RS03525, QZ03_RS08460, QZ03_RS06595, QZ03_RS08945, QZ03_RS01200, QZ03_RS04080, QZ03_RS05800, QZ03_RS09340, QZ03_RS08715, QZ03_RS08490, QZ03_RS06020, QZ03_RS02200, QZ03_RS01615, QZ03_RS05805, QZ03_RS01390, QZ03_RS03235, QZ03_RS01210, QZ03_RS07885, QZ03_RS03820, QZ03_RS01120, QZ03_RS01110, QZ03_RS01145, QZ03_RS09080, QZ03_RS00150, QZ03_RS06435, QZ03_RS02635, QZ03_RS01175, QZ03_RS01845, QZ03_RS03830, QZ03_RS08700, QZ03_RS05680, QZ03_RS01160, QZ03_RS05405, QZ03_RS07285, QZ03_RS07575, QZ03_RS07090, QZ03_RS00380, QZ03_RS07095, QZ03_RS01185, QZ03_RS01230, QZ03_RS07570, QZ03_RS01240, QZ03_RS00675, QZ03_RS06005, QZ03_RS01625, QZ03_RS00835, QZ03_RS01630, QZ03_RS03090, QZ03_RS03105, QZ03_RS05595, QZ03_RS05660, QZ03_RS03085

Subsystem: Exchange/demand reaction